AGORA2 Bacillus cereus ISP3191: Arginine and proline metabolism
Organism: Bacillus cereus ISP3191
47 reactions and 82 genes.

reaction | equation | compartment | EC | gene rule | PMID
5-deoxyadenosine nuclosidase | 5-Deoxyadenosine + H2O -> 5-deoxyribose + Adenine | cytosol | - | - | -
acetylornithine transaminase | N(2)-acetyl-L-ornithine + 2-Oxoglutarate <-> 2-acetamido-5-oxopentanoate + L-glutamate | cytosol | 2.6.1.11 | 1053216.3.745_7.peg | -
glutamate 5-kinase | ATP + L-glutamate -> ADP + L-Glutamate 5-phosphate | cytosol | 2.7.2.11 | 1053216.3.1927.peg | -
ornithine transacetylase | N(2)-acetyl-L-ornithine + L-glutamate <-> N-acetyl-L-glutamate(2-) + Ornithine | cytosol | 2.3.1.35 | 1053216.3.2599_17.peg | -
acetylglutamate kinase | N-acetyl-L-glutamate(2-) + ATP -> N-acetyl-L-gamma-glutamyl phosphate(3-) + ADP | cytosol | 2.7.2.8 | 1053216.3.746_19_1.peg | -
L-Arginine:glycine amidinotransferase | 4-Aminobutanoate + L-arginine <-> 4-Guanidinobutanoate + Ornithine | cytosol | - | IGW_RS20970 or WP_000667661.1 or WP_000667676.1 or IGW_RS07910 | -
4-Guanidinobutanoate amidinohydrolase | 4-Guanidinobutanoate + H2O <-> 4-Aminobutanoate + Urea | cytosol | - | IGW_RS02030 or IGW_RS02025 | -
ornithine cyclodeaminase | Ornithine -> Ammonium + L-proline | cytosol | 4.3.1.12 | 1053216.3.3949.peg | -
L-ProlineNADP+ 5-oxidoreductase | NADP+ + L-proline <-> 1-Pyrroline-5-carboxylate + 2 H+ + NADPH | cytosol | 1.5.1.2 | (IGW_RS03810 or WP_000956257.1 or WP_001041305.1 or IGW_RS23180 or WP_000360705.1 or WP_000027271.1 or IGW_RS09730 or IGW_RS09050) or IGW_RS02840 | -
L-Proline,2-oxoglutarate:oxygen oxidoreductase (4-hydroxylating) | 2-Oxoglutarate + O2 + L-proline -> trans-4-hydroxy-L-proline + CO2 + Succinate | cytosol | 1.14.11.2 | IGW_RS03305 | -
trans-4-Hydroxy-L-proline 2-epimerase | trans-4-hydroxy-L-proline <-> cis-4-Hydroxy-D-proline | cytosol | 5.1.1.8 | IGW_RS10490 | -
cis-4-Hydroxy-D-proline:oxygen oxidoreductase (deaminating) | cis-4-Hydroxy-D-proline + O2 -> 1-Pyrroline-4-hydroxy-2-carboxylate + Hydrogen peroxide + H+ | cytosol | 1.4.3.3 | IGW_RS10485 or IGW_RS27720 | -
1-Pyrroline-4-hydroxy-2-carboxylate aminohydrolase (decyclizing) | 1-Pyrroline-4-hydroxy-2-carboxylate + H2O + H+ <-> 2,5-Dioxopentanoate + Ammonium | cytosol | 3.5.4.22 | IGW_RS10500 or (IGW_RS07835 or IGW_RS03940) | -
Proline dehydrogenase (trans-4-Hydroxy-L-proline) | trans-4-hydroxy-L-proline + FAD <-> L-1-Pyrroline-3-hydroxy-5-carboxylate + FADH2 + H+ | cytosol | 1.5.99.8 | IGW_RS26535 | -
L-ProlineNAD+ 5-Oxidoreductase | NAD+ + L-proline -> 1-Pyrroline-5-carboxylate + 2 H+ + NADH | cytosol | 1.5.1.2, 1.5.99.8 | WP_000360705.1 or WP_000027271.1 or IGW_RS09730 or IGW_RS09050 or WP_000956257.1 or IGW_RS03810 or WP_001041305.1 or IGW_RS23180 | -
Proline Dehydrogenase | FAD + L-proline -> 1-Pyrroline-5-carboxylate + FADH2 + H+ | cytosol | 1.5.-.-, 1.5.99.8 | IGW_RS26535 | -
proline racemase | L-proline <-> D-proline | cytosol | 5.1.1.4 | (WP_001025544.1 or WP_000868765.1) or IGW_RS10490 | -
ornithine transaminase | 2-Oxoglutarate + Ornithine -> L-Glutamate 5-semialdehyde + L-glutamate | cytosol | 2.6.1.13 | IGW_RS18520 or WP_000616652.1 | -
Adenosylmethionine Decarboxylase | S-Adenosyl-L-methionine + H+ -> S-Adenosylmethioninamine + CO2 | cytosol | 4.1.1.50 | IGW_RS01605 or IGW_RS25650 | -
allophanate hydrolase | Allophanate + H2O + 3 H+ -> 2 CO2 + 2 Ammonium | cytosol | 3.5.1.54 | IGW_RS09250 and IGW_RS09255 | -
amidase | 4-Guanidinobutanamide + H2O -> 4-Guanidinobutanoate + Ammonium | cytosol | 3.5.1.4 | IGW_RS04330 | -
amidase | H2O + 2-Phenylacetamide -> Ammonium + phenylacetate | cytosol | 3.5.1.4 | IGW_RS04330 | -
amidase | Acetamide + H2O -> Acetate + Ammonium | cytosol | 3.5.1.4 | IGW_RS04330 | -
amidase | Acrylamide + H2O -> acrylate + Ammonium | cytosol | 3.5.1.4 | IGW_RS04330 | -
Arginine deiminase | L-arginine + H2O -> L-citrulline + Ammonium | cytosol | 3.5.3.6 | (IGW_RS22240 or WP_000682329.1) or (WP_000682329.1 or IGW_RS22240) | -
arginine decarboxylase | L-arginine + H+ -> agmatinium(2+) + CO2 | cytosol | 4.1.1.19 | WP_000084883.1 or IGW_RS04725 or WP_001075265.1 | -
agmatinase | agmatinium(2+) + H2O -> Putrescine + Urea | cytosol | 3.5.3.11 | IGW_RS24810 or WP_001209826.1 | -
Spermidine:putrescine 4-aminobutyltransferase | Putrescine + Spermidine <-> trimethylenediaminium + Homospermidine | cytosol | - | (IGW_RS03205 or WP_000103891.1) or WP_000504760.1 | -
Putrescine:putrescine 4-aminobutyltransferase (ammonia-forming) | 2 Putrescine <-> Homospermidine + Ammonium | cytosol | - | WP_000103891.1 or IGW_RS03205 | -
Carbamate kinase | ATP + CO2 + Ammonium <-> ADP + Carbamoyl phosphate + 2 H+ | cytosol | 2.7.2.2 | WP_000113949.1 or IGW_RS22225 | -
N-acetylornithine carbamoyltransferase | N(2)-acetyl-L-ornithine + Carbamoyl phosphate -> N-Acetyl-L-citrulline + phosphate | cytosol | 2.1.3.9 | WP_000193039.1 or IGW_RS06425 or IGW_RS07900 or WP_000019770.1 | -
Creatinine iminohydrolase | creatinine + H2O + H+ <-> N-Methylhydantoin + Ammonium | cytosol | - | IGW_RS03930 or IGW_RS07830 | -
L-Erythro-4-Hydroxyglutamate:2-Oxoglutarate Aminotransferase | 2-Oxoglutarate + erythro-4-hydroxy-L-glutamate(1-) -> 4-hydroxy-2-oxoglutarate(2-) + L-glutamate | cytosol | 2.6.1.1 | IGW_RS11215 or IGW_RS05775 or IGW_RS09395 or WP_000761552.1 or IGW_RS16490 | -
gamma-glutamyl-gamma aminobutyric acid dehydrogenase | gamma-glutamyl-gamma-butyraldehyde + H2O + NADP+ <-> gamma-glutamyl-gamma aminobutyric acid + 2 H+ + NADPH | cytosol | 1.2.1.- | WP_000414849.1 or IGW_RS05535 | -
gamma-glutamyl-gamma-aminobutyric acid hydrolase | gamma-glutamyl-gamma aminobutyric acid + H2O -> 4-Aminobutanoate + L-glutamate | cytosol | 3.5.1.94 | WP_002156658.1 | -
Gamma-glutamyl-gamma aminobutyric acid dehydrogenase, NAD | gamma-glutamyl-gamma-butyraldehyde + H2O + NAD+ <-> gamma-glutamyl-gamma aminobutyric acid + 2 H+ + NADH | cytosol | 1.2.1.- | WP_000414849.1 or IGW_RS05535 | -
Glutathionylspermidine synthetase | ATP + Reduced glutathione + Spermidine -> ADP + Glutathionylspermidine + H+ + phosphate | cytosol | 6.3.1.8 | WP_000084962.1 or WP_000287849.1 | -
S-Adenosyl-L-methionine:[myelin-basic-protein]-arginine N-omega methyltransferase | S-Adenosyl-L-methionine + [Myeline basic protein] L-arginine <-> S-Adenosyl-L-homocysteine + H+ + [Myeline basic protein] N(omega)-methyl-L-arginine | cytosol | - | WP_000649728.1 | -
methylthioadenosine nucleosidase | 5-Methylthioadenosine + H2O -> 5-Methylthio-D-ribose + Adenine | cytosol | 3.2.2.16 | (WP_000218307.1 or IGW_RS10325 or WP_000859255.1 or IGW_RS10320 or IGW_RS11715 or IGW_RS02620) and (IGW_RS10320 or IGW_RS11715 or IGW_RS02620 or IGW_RS10325) | -
5-methylthioribose kinase | 5-Methylthio-D-ribose + ATP -> 5-Methylthio-5-deoxy-D-ribose 1-phosphate + ADP + H+ | cytosol | 2.7.1.100 | (IGW_RS22380 or IGW_RS04335) or (WP_000033242.1 or WP_000542719.1) | -
5-Methylthioribose-1-Phosphate Isomerase | 5-Methylthio-5-deoxy-D-ribose 1-phosphate <-> 5-Methylthio-5-deoxy-D-ribulose 1-phosphate | cytosol | 5.3.1.23 | IGW_RS22375 or IGW_RS04340 | -
5-Methylthio-5-Deoxy-D-Ribulose 1-Phosphate Dehydratase | 5-Methylthio-5-deoxy-D-ribulose 1-phosphate -> 2,3-diketo-5-methylthio-1-phosphopentane + H2O | cytosol | 4.2.1.109 | IGW_RS04310 | -
Nitric Oxide Synthase (Intermediate Forming) | L-arginine + H+ + NADPH + O2 -> H2O + NADP+ + N-(omega)-Hydroxyarginine | cytosol | 1.14.13.39 | IGW_RS24445 or WP_000047610.1 | -
N-(omega)-Hydroxyarginine,NADPH:oxygen oxidoreductase (nitric-oxide-forming) | NADPH + 2 N-(omega)-Hydroxyarginine + 2 O2 -> 2 L-citrulline + 2 H2O + H+ + NADP+ + 2 Nitric oxide | cytosol | 1.14.13.165 | WP_000047610.1 or IGW_RS24445 | -
Succinylarginine dihydrolase | 2 H2O + 2 H+ + N2-Succinyl-L-arginine -> CO2 + 2 Ammonium + N2-Succinyl-L-ornithine | cytosol | 2.6.1.69 | WP_000682329.1 or IGW_RS22240 | -
Spermidine acetyltransferase | Acetyl-CoA + Spermidine -> N(1)-acetylspermidinium(2+) + CoA + H+ | cytosol | 2.3.1.57 | IGW_RS26190 | -
Spermidine acetyltransferase (N8) | Acetyl-CoA + Spermidine -> CoA + H+ + N(8)-acetylspermidinium(2+) | cytosol | 2.3.1.57, 2.6.1.29 | IGW_RS26190 | -

Genes: IGW_RS10500, IGW_RS07835, IGW_RS03940, IGW_RS02030, IGW_RS02025, IGW_RS10490, IGW_RS10485, IGW_RS27720, 1053216.3.746_19_1.peg, WP_000193039.1, IGW_RS06425, IGW_RS07900, WP_000019770.1, 1053216.3.745_7.peg, IGW_RS01605, IGW_RS25650, IGW_RS24810, WP_001209826.1, IGW_RS09250, IGW_RS09255, IGW_RS04330, IGW_RS20970, WP_000667661.1, WP_000667676.1, IGW_RS07910, IGW_RS22240, WP_000682329.1, WP_000084883.1, IGW_RS04725, WP_001075265.1, WP_000113949.1, IGW_RS22225, IGW_RS03930, IGW_RS07830, IGW_RS11215, IGW_RS05775, IGW_RS09395, WP_000761552.1, IGW_RS16490, WP_000414849.1, IGW_RS05535, WP_002156658.1, 1053216.3.1927.peg, WP_000084962.1, WP_000287849.1, WP_000649728.1, IGW_RS04310, WP_000218307.1, IGW_RS10325, WP_000859255.1, IGW_RS10320, IGW_RS11715, IGW_RS02620, IGW_RS22375, IGW_RS04340, IGW_RS22380, IGW_RS04335, WP_000033242.1, WP_000542719.1, IGW_RS24445, WP_000047610.1, 1053216.3.3949.peg, IGW_RS18520, WP_000616652.1, 1053216.3.2599_17.peg, IGW_RS03810, WP_000956257.1, WP_001041305.1, IGW_RS23180, WP_000360705.1, WP_000027271.1, IGW_RS09730, IGW_RS09050, IGW_RS02840, IGW_RS03305, IGW_RS26535, WP_001025544.1, WP_000868765.1, IGW_RS03205, WP_000103891.1, WP_000504760.1, IGW_RS26190